# Cardiolipin Biosynthesis CL(18:0/22:5(4Z,7Z,10Z,13Z,16Z)/16:0/14:0) (SMP0213329)

Organism: Homo sapiens
Category: Metabolite Pathway / Metabolic

## Description
Cardiolipin (CL) is an important component of the inner mitochondrial membrane where it constitutes about 20% of the total lipid composition. It is essential for the optimal function of numerous enzymes that are involved in mitochondrial energy metabolism (Wikipedia). Cardiolipin biosynthesis occurs mainly in the mitochondria, but there also exists an alternative synthesis route for CDP-diacylglycerol that takes place in the endoplasmic reticulum. This second route may supplement this pathway. All membrane-localized enzymes are coloured dark green in the image. First, dihydroxyacetone phosphate (or glycerone phosphate) from glycolysis is used by the cytosolic enzyme glycerol-3-phosphate dehydrogenase [NAD(+)] to synthesize sn-glycerol 3-phosphate. Second, the mitochondrial outer membrane enzyme glycerol-3-phosphate acyltransferase esterifies an acyl-group to the sn-1 position of sn-glycerol 3-phosphate to form 1-acyl-sn-glycerol 3-phosphate (lysophosphatidic acid or LPA). Third, the enzyme 1-acyl-sn-glycerol-3-phosphate acyltransferase converts LPA into phosphatidic acid (PA or 1,2-diacyl-sn-glycerol 3-phosphate) by esterifying an acyl-group to the sn-2 position of the glycerol backbone. PA is then transferred to the inner mitochondrial membrane to continue cardiolipin synthesis. Fourth, magnesium-dependent phosphatidate cytidylyltransferase catalyzes the conversion of PA into CDP-diacylglycerol. Fifth, CDP-diacylglycerol--glycerol-3-phosphate 3-phosphatidyltransferase synthesizes phosphatidylglycerophosphate (PGP). Sixth, phosphatidylglycerophosphatase and protein-tyrosine phosphatase dephosphorylates PGP to form phosphatidylglycerol (PG). Last, cardiolipin synthase catalyzes the synthesis of cardiolipin by transferring a phosphatidyl group from a second CDP-diacylglycerol to PG. It requires a divalent metal cation cofactor.

## Reactions among these elements
1. Dihydroxyacetone phosphate + NADH => Glycerol 3-phosphate + NAD; catalysed by Glycerol-3-phosphate dehydrogenase [NAD(+)], cytoplasmic (GPD1)
2. LysoPA(18:0/0:0) + Osbondoyl-CoA => PA(18:0/22:5(4Z,7Z,10Z,13Z,16Z)) + Coenzyme A; catalysed by 1-Acyl-sn-glycerol-3-phosphate acyltransferase epsilon (AGPAT5)
3. Cytidine triphosphate + PA(18:0/22:5(4Z,7Z,10Z,13Z,16Z)) => Pyrophosphate + CDP-DG(18:0/22:5(4Z,7Z,10Z,13Z,16Z)); catalysed by Phosphatidate cytidylyltransferase 2 (CDS2)
4. CDP-DG(18:0/22:5(4Z,7Z,10Z,13Z,16Z)) + Glycerol 3-phosphate => PGP(18:0/22:5(4Z,7Z,10Z,13Z,16Z)) + Cytidine monophosphate; catalysed by CDP-diacylglycerol--glycerol-3-phosphate 3-phosphatidyltransferase, mitochondrial (PGS1)

## Proteins
Glycerol-3-phosphate dehydrogenase [NAD(+)], cytoplasmic (GPD1, P21695); 1-Acyl-sn-glycerol-3-phosphate acyltransferase epsilon (AGPAT5, Q9NUQ2); Phosphatidate cytidylyltransferase 2 (CDS2, O95674); CDP-diacylglycerol--glycerol-3-phosphate 3-phosphatidyltransferase, mitochondrial (PGS1, Q32NB8); Phosphatidylglycerophosphatase and protein-tyrosine phosphatase 1 (PTPMT1, Q8WUK0); Cardiolipin synthase (CRLS1, Q9UJA2); Glycerol-3-phosphate acyltransferase

## Genes in the diagram
GPAM

## Metabolites
CDP-DG(16:0/14:0); CDP-DG(18:0/22:5(4Z,7Z,10Z,13Z,16Z)); Coenzyme A; Cytidine monophosphate; Cytidine triphosphate; Dihydroxyacetone phosphate; Glycerol 3-phosphate; Heptadecanoyl-CoA; Hydrogen Ion; LysoPA(18:0/0:0); NAD; NADH; Osbondoyl-CoA; PA(18:0/22:5(4Z,7Z,10Z,13Z,16Z)); PG(16:0/16:0); PGP(18:0/22:5(4Z,7Z,10Z,13Z,16Z)); Phosphate; Pyrophosphate; Water

## References
PMID 16678169, PMID 21173190, PMID 22409430, PMID 16460752, PMID 24549054, PMID 7772607, PMID 14702039, PMID 17974005